Folate biosynthesis in an organism or community that the file does not name
Subsystem of gapfilled (petemeng/metagenomics-best-practices), a genome-scale metabolic model of an organism or community that the file does not name. It holds 6 reactions and 5 genes.
The model file names no subsystems; reactions are grouped by the subsystem or pathway that their identifiers have in BiGG, VMH, KEGG or MetaCyc, so a group may be only a fragment of its pathway.

reaction | equation | compartment | EC | gene rule | PMID
DACL | 4-aminobenzoate-glutamate + H2O + H+ <=> 4-Aminobenzoate + D-Glutamate | cytosol | - | SGB_021__k141_35633_3 | -
DHPS: Dihydropteroate synthase | 2 Amino 4 hydroxy 6 hydroxymethyl 7 8 dihydropteridine + 4-Aminobenzoate => Dihydropteroate + H2O | cytosol | - | SGB_021__k141_46618_2 or SGB_021__k141_55961_7 | -
DHFOR: Dihydrofolate:NAD+ oxidoreductase | Folate + H+ + Nicotinamide adenine dinucleotide - reduced => 7,8-Dihydrofolate + Nicotinamide adenine dinucleotide | cytosol | 1.5.1.3 | SGB_021__k141_20368_12 | -
DHNPA_1: Dihydroneopterin aldolase | Dihydroneopterin => 2 Amino 4 hydroxy 6 hydroxymethyl 7 8 dihydropteridine + Glycolaldehyde | cytosol | - | SGB_021__k141_45018_18 | -
THFOR1: 5,6,7,8-Tetrahydrofolate:NAD+ oxidoreductase | Folate + 2 H+ + 2 Nicotinamide adenine dinucleotide - reduced => 2 Nicotinamide adenine dinucleotide + 5,6,7,8-Tetrahydrofolate | cytosol | 1.5.1.3 | SGB_021__k141_20368_12 | -
THFOR2: 5,6,7,8-Tetrahydrofolate:NADP+ oxidoreductase | Folate + 2 H+ + 2 Nicotinamide adenine dinucleotide phosphate - reduced => 2 Nicotinamide adenine dinucleotide phosphate + 5,6,7,8-Tetrahydrofolate | cytosol | 1.5.1.3 | SGB_021__k141_20368_12 | -